One subsystem of EMBL GEMs Selenomonas sputigena ATCC 35185, a genome-scale metabolic model of Selenomonas sputigena ATCC 35185: 16 reactions and 15 genes.
The model file names no subsystems; reactions are grouped by the subsystem or pathway that their identifiers have in BiGG, VMH, KEGG or MetaCyc, so a group may be only a fragment of its pathway.

1. Acetolactate synthase, EC 2.2.1.6
   H+ + 2 Pyruvate -> (S)-2-Acetolactate + CO2  (cytosol)
   Genes: (WP_006192239.1 and WP_006193465.1) or (WP_006192239.1 and WP_013740582.1) or (WP_006192246.1 and WP_037367896.1) or (WP_013740613.1 and WP_037367896.1)

2. Ketol-acid reductoisomerase (2,3-dihydroxy-3-methylbutanoate), EC 1.1.1.86
   (R)-2,3-Dihydroxy-3-methylbutanoate + NADP+ <-> (S)-2-Acetolactate + H+ + NADPH  (cytosol)
   Genes: WP_006192240.1

3. Dihydroxy-acid dehydratase (2,3-dihydroxy-3-methylbutanoate), EC 4.2.1.9
   (R)-2,3-Dihydroxy-3-methylbutanoate -> 3-Methyl-2-oxobutanoate + H2O  (cytosol)
   Genes: WP_013740794.1

4. 2-isopropylmalate synthase, EC 2.3.3.13
   3-Methyl-2-oxobutanoate + Acetyl-CoA + H2O -> 3-Carboxy-3-hydroxy-4-methylpentanoate + CoA + H+  (cytosol)
   Genes: WP_006192013.1

5. 2-isopropylmalate hydratase, EC 4.2.1.33
   2-Isopropylmaleate + H2O <-> 3-Carboxy-3-hydroxy-4-methylpentanoate  (cytosol)
   Genes: WP_006192241.1 and WP_006192243.1

6. Valine transaminase, EC 2.6.1.6
   2-Oxoglutarate + L-Valine <-> 3-Methyl-2-oxobutanoate + L-Glutamate  (cytosol)
   Genes: WP_006191798.1

7. Isoleucine transaminase, EC 2.6.1.42
   2-Oxoglutarate + L-Isoleucine <-> (S)-3-Methyl-2-oxopentanoate + L-Glutamate  (cytosol)
   Genes: WP_006191798.1

8. Leucine transaminase, EC 2.6.1.67
   2-Oxoglutarate + L-Leucine <-> 4-Methyl-2-oxopentanoate + L-Glutamate  (cytosol)
   Genes: WP_006191798.1

9. Leucine transaminase (irreversible), EC 2.6.1.67
   4-Methyl-2-oxopentanoate + L-Glutamate -> 2-Oxoglutarate + L-Leucine  (cytosol)
   Genes: WP_006192325.1

10. 3-isopropylmalate dehydrogenase, EC 1.1.1.85
   3-Carboxy-2-hydroxy-4-methylpentanoate + NAD+ -> 3-Carboxy-4-methyl-2-oxopentanoate + H+ + NADH  (cytosol)
   Genes: WP_006192245.1

11. 2-Oxo-4-methyl-3-carboxypentanoate decarboxylation, EC 1.1.1.85
   3-Carboxy-4-methyl-2-oxopentanoate + H+ -> 4-Methyl-2-oxopentanoate + CO2  (cytosol)
   Genes: WP_006192245.1 (can also be spontaneous)

12. 3-isopropylmalate dehydratase, EC 4.2.1.33
   3-Carboxy-2-hydroxy-4-methylpentanoate <-> 2-Isopropylmaleate + H2O  (cytosol)
   Genes: WP_006192241.1 and WP_006192243.1

13. L-threonine deaminase, EC 4.3.1.19
   L-Threonine -> 2-Oxobutanoate + Ammonium  (cytosol)
   Genes: WP_006192603.1

14. 2-aceto-2-hydroxybutanoate synthase, EC 2.2.1.6
   2-Oxobutanoate + H+ + Pyruvate -> (S)-2-Aceto-2-hydroxybutanoate + CO2  (cytosol)
   Genes: (WP_006192239.1 and WP_006193465.1) or (WP_006192239.1 and WP_013740582.1) or (WP_006192246.1 and WP_037367896.1)

15. Ketol-acid reductoisomerase (2-Acetolactate), EC 1.1.1.86
   (S)-2-Aceto-2-hydroxybutanoate + H+ + NADPH <-> (R)-2,3-Dihydroxy-3-methylpentanoate + NADP+  (cytosol)
   Genes: WP_006192240.1

16. Dihydroxy-acid dehydratase (2,3-dihydroxy-3-methylpentanoate), EC 4.2.1.9
   (R)-2,3-Dihydroxy-3-methylpentanoate -> (S)-3-Methyl-2-oxopentanoate + H2O  (cytosol)
   Genes: WP_013740794.1

Subsystem: Valine, leucine, and isoleucine metabolism